Pentose phosphate pathway in Catenibacterium mitsuokai (metagenomic species pangenome msp_0458)
Subsystem of Gut microbiome atlas model msp_0458, a genome-scale metabolic model of Catenibacterium mitsuokai (metagenomic species pangenome msp_0458). It holds 15 reactions.
The model file names no subsystems; reactions are grouped by the subsystem or pathway that their identifiers have in BiGG, VMH, KEGG or MetaCyc, so a group may be only a fragment of its pathway.

1. ATP:D-ribose 5-phosphotransferase (rxn00772), EC 2.7.1.15
   ATP + D-Ribose -> ADP + ribose-5-phosphate  (cytosol)

2. ATP:D-ribose-5-phosphate pyrophosphotransferase (rxn00770), EC 2.7.6.1
   ATP + ribose-5-phosphate -> AMP + PRPP  (cytosol)

3. D-Ribose-5-phosphate ketol-isomerase (rxn00777), EC 5.3.1.6
   ribose-5-phosphate <-> D-Ribulose5-phosphate  (cytosol)

4. D-Ribulose-5-phosphate 3-epimerase (rxn01116), EC 5.1.3.1
   D-Ribulose5-phosphate <-> D-Xylulose5-phosphate  (cytosol)

5. D-Xylulose 5-phosphate D-glyceraldehyde-3-phosphate-lyase (rxn01187), EC 4.1.2.9
   Phosphate + H+ + D-Xylulose5-phosphate -> H2O + Glyceraldehyde3-phosphate + Acetylphosphate  (cytosol)

6. 2-Deoxy-D-ribose-5-phosphate acetaldehyde-lyase (rxn00784), EC 4.1.2.4
   deoxyribose-5-phosphate <-> Acetaldehyde + Glyceraldehyde3-phosphate  (cytosol)

7. Sedoheptulose-7-phosphate:D-glyceraldehyde-3-phosphate (rxn01200), EC 2.2.1.1
   Glyceraldehyde3-phosphate + Sedoheptulose7-phosphate -> ribose-5-phosphate + D-Xylulose5-phosphate  (cytosol)

8. D-Ribose 1,5-phosphomutase (rxn00778), EC 5.4.2.2, 5.4.2.7
   Ribose 1-phosphate <-> ribose-5-phosphate  (cytosol)

9. Sedoheptulose-7-phosphate:D-glyceraldehyde-3-phosphate (rxn01333), EC 2.2.1.2
   Glyceraldehyde3-phosphate + Sedoheptulose7-phosphate <-> D-fructose-6-phosphate + D-Erythrose4-phosphate  (cytosol)

10. D-arabino-3-Hexulose 6-phosphate formaldehyde-lyase (rxn03643), EC 4.1.2.-
   Formaldehyde + D-Ribulose5-phosphate -> D-arabino-6-Phospho-hex-3-ulose  (cytosol)

11. D-gluconate:NADP+ oxidoreductase (rxn01277), EC 1.1.1.215
   NADPH + H+ + 2-Dehydro-D-gluconate -> NADP + GLCN  (cytosol)

12. 6-Phospho-D-glucono-1,5-lactone lactonohydrolase (rxn01476), EC 3.1.1.31
   H2O + 6-phospho-D-glucono-1-5-lactone -> H+ + 6-Phospho-D-gluconate  (cytosol)

13. 2-Deoxy-D-ribose 1-phosphate 1,5-phosphomutase (rxn01986), EC 5.4.2.7
   deoxyribose-1-phosphate <-> deoxyribose-5-phosphate  (cytosol)

14. Deoxyribokinase (rxn01987), EC 2.7.1.15
   ADP + deoxyribose-5-phosphate <-> ATP + Thyminose  (cytosol)

15. glycerate kinase (rxn08647), EC 2.7.1.31
   ATP + Glycerate -> ADP + 2-Phospho-D-glycerate  (cytosol)